One subsystem of Achromobacter xylosoxidans GCA_025818255.1 (cristalzucsd/Achromobacter_xylosoxidans), a genome-scale metabolic model of Achromobacter xylosoxidans: 6 reactions.
The model file names no subsystems; reactions are grouped by the subsystem or pathway that their identifiers have in BiGG, VMH, KEGG or MetaCyc, so a group may be only a fragment of its pathway.

Boundary reactions, cytoplasm, leaves the system: S-Adenosyl-4-methylthio-2-oxobutanoate; 5'-deoxyribose; Oxamate; Aminoacetaldehyde; P-Cresol; (2R,4S)-2-methyl-2,3,3,4-tetrahydroxytetrahydrofuran.

Subsystem: Intracellular demand